# Folate transport and metabolism - Dolichospermum sp. UKL201
KEGG pathway doz04981
Organism: Dolichospermum sp. UKL201 (Prokaryotes > Bacteria > Cyanobacteriota > Dolichospermum)
Derived from the reference map by orthology, which does not show that the pathway is active here.
Only part of this genome's gene assignments is listed here.
Class: Organismal Systems > Digestive system

Genes
metH (HEP80_12130): 5-methyltetrahydrofolate--homocysteine methyltransferase [K00548; EC 2.1.1.13]
